The Consensus Genome-Scale Metabolic Model of Yeast (cumbof/muODE): Phenylalanine metabolism
Organism: Saccharomyces cerevisiae S288C
7 reactions and 13 genes.

- H+ + NADH + phenylacetaldehyde => 2-phenylethanol + NAD in the mitochondrion. aldehyde dehydrogenase (2-phenylethanol, NAD) (EC 1.1.1.1), encoded by ADH4 or ADH3. PMID 12499363.
- H+ + keto-phenylpyruvate => CO2 + phenylacetaldehyde in the cytoplasm. phenylpyruvate decarboxylase (EC 4.1.1.43), encoded by ARO10. PMID 12902239. MetaNetX ID curated (PR #220)
- H+ + NADH + phenylacetaldehyde => 2-phenylethanol + NAD in the cytoplasm. aldehyde dehydrogenase (2-phenylethanol, NAD) (EC 1.1.1.-, 1.1.1.1, 1.1.1.284), encoded by ADH5 or SFA1 or ADH1. PMID 12702265.
- H+ + NADPH + phenylacetaldehyde => 2-phenylethanol + NADP(+) in the cytoplasm. aldehyde dehydrogenase (2-phenylethanol, NADP) (EC 1.1.1.2), encoded by ADH7 or ADH6. PMID 11742541, 12423374.
- H2O + NAD + phenylacetaldehyde => 2 H+ + NADH + phenylacetic acid in the cytoplasm. aldehyde dehydrogenase (phenylacetaldehyde, NAD) (EC 1.2.1.3), encoded by ALD3 or ALD2. PMID 8801420.
- H2O + 2-Phenylacetamide <=> ammonium + phenylacetic acid in the cytoplasm. 2-phenylacetamide amidohydrolase (EC 3.5.1.4), encoded by AMD2. added after new annotation (PR #142)
- acetyl-CoA + D-phenylalanine => CoA + N-acetyl-D-phenylalanine in the cytoplasm. D-phenylalanine N-acetyltransferase (EC 2.3.1.36), encoded by HPA3 or HPA2. New rxns from databases curation (PR #304)